iMM904_peroxisome_fbc2 (silicolife/yeastchassis): Tyrosine  Tryptophan  and Phenylalanine Metabolism
Organism: Saccharomyces cerevisiae S288C
44 reactions and 35 genes.

1. aldehyde dehydrogenase phenylacetaldehyde NAD, EC 1.2.1.39
   H2O + NAD+ + Phenylacetaldehyde → 2 H + Nicotinamide adenine dinucleotide reduced + Phenylacetic acid  (cytosol)
   Genes: ALD3 or ALD2

2. aldehyde dehydrogenase indole 3 acetaldehyde NAD mitochondrial, EC 1.2.1.3
   H2O + Indole 3 acetaldehyde + NAD+ → 2 H + Indole 3 acetate + Nicotinamide adenine dinucleotide reduced  (mitochondria)
   Genes: ALD4

3. aldehyde dehydrogenase indole 3 acetaldehyde NADP mitochondrial, EC 1.2.1.5
   H2O + Indole 3 acetaldehyde + NADP+ → 2 H + Indole 3 acetate + Nicotinamide adenine dinucleotide phosphate reduced  (mitochondria)
   Genes: ALD5 or ALD4

4. amidase, EC 3.5.1.4
   H2O + 2 Phenylacetamide → Ammonium + Phenylacetic acid  (cytosol)
   Genes: AMD2

5. amidase, EC 3.5.1.4
   H2O + Indole 3 acetamide → Indole 3 acetate + Ammonium  (cytosol)
   Genes: AMD2

6. catalase, EC 1.11.1.6
   2 Hydrogen peroxide → 2 H2O + O2  (cytosol)
   Genes: CTT1

7. catalase A peroxisomal, EC 1.11.1.6
   2 Hydrogen peroxide → 2 H2O + O2  (peroxisome)
   Genes: CTA1

8. 3 deoxy D arabino heptulosonate 7 phosphate synthetase, EC 4.1.2.15
   D Erythrose 4 phosphate + H2O + Phosphoenolpyruvate → 2 Dehydro 3 deoxy D arabino heptonate 7 phosphate + Phosphate  (cytosol)
   Genes: ARO4 or ARO3

9. 3 dehydroquinate synthase, EC 4.2.3.4
   2 Dehydro 3 deoxy D arabino heptonate 7 phosphate → 3 Dehydroquinate + Phosphate  (cytosol)
   Genes: ARO1

10. 3 dehydroquinate dehydratase irreversible, EC 4.2.1.10
   3 Dehydroquinate → 3 Dehydroshikimate + H2O  (cytosol)
   Genes: ARO1

11. shikimate dehydrogenase, EC 1.1.1.25
   3 Dehydroshikimate + H + Nicotinamide adenine dinucleotide phosphate reduced → NADP+ + Shikimate  (cytosol)
   Genes: ARO1

12. shikimate kinase, EC 2.7.1.71
   ATP + Shikimate → ADP + H + Shikimate 5 phosphate  (cytosol)
   Genes: ARO1

13. 3 phosphoshikimate 1 carboxyvinyltransferase irreversible, EC 2.5.1.19
   Phosphoenolpyruvate + Shikimate 5 phosphate → 5 O 1 Carboxyvinyl 3 phosphoshikimate + Phosphate  (cytosol)
   Genes: ARO1

14. chorismate synthase, EC 4.2.3.5
   5 O 1 Carboxyvinyl 3 phosphoshikimate → chorismate + Phosphate  (cytosol)
   Genes: ARO2

15. chorismate mutase, EC 5.4.99.5
   chorismate → Prephenate  (cytosol)
   Genes: ARO7

16. prephenate dehydrogenase, EC 1.3.1.12
   NAD+ + Prephenate → 3 4 Hydroxyphenyl pyruvate + CO2 + Nicotinamide adenine dinucleotide reduced  (cytosol)

17. 4 Hydroxyphenylpyruvateoxygen oxidoreductase, EC 1.13.11.27
   3 4 Hydroxyphenyl pyruvate + O2 → CO2 + Homogentisate  (cytosol)

18. Homogentisateoxygen 1 2 oxidoreductase decyclizing, EC 1.13.11.5
   Homogentisate + O2 → 4 Maleylacetoacetate + H  (cytosol)

19. maleylacetoacetate isomerase, EC 5.2.1.2
   4 Maleylacetoacetate → 4 Fumarylacetoacetate  (cytosol)

20. fumarylacetoacetase, EC 3.7.1.2
   4 Fumarylacetoacetate + H2O → Acetoacetate + Fumarate + H  (cytosol)

21. tyrosine transaminase irreversible, EC 2.6.1.5
   3 4 Hydroxyphenyl pyruvate + L Glutamate → 2 Oxoglutarate + L Tyrosine  (cytosol)
   Genes: ARO8 or ARO9 or AAT2

22. phenylalanine transaminase, EC 2.6.1.58
   2 Oxoglutarate + L Phenylalanine ⇌ L Glutamate + Phenylpyruvate  (cytosol)
   Genes: ARO8 or ARO9

23. tryptophan transaminase, EC 2.6.1.27
   2 Oxoglutarate + L Tryptophan ⇌ L Glutamate + Indolepyruvate  (cytosol)
   Genes: ARO8 or ARO9

24. Indole 3 pyruvate decarboxylase, EC 4.1.1.74
   H + Indolepyruvate ⇌ CO2 + Indole 3 acetaldehyde  (cytosol)
   Genes: ARO10 or PDC6 or PDC1 or PDC5

25. aldehyde dehydrogenase indole 3 acetaldehyde NADP, EC 1.2.1.5
   H2O + Indole 3 acetaldehyde + NADP+ → 2 H + Indole 3 acetate + Nicotinamide adenine dinucleotide phosphate reduced  (cytosol)
   Genes: ALD6

26. L tyrosine N formyltransferase, EC 2.1.2.3
   10 Formyltetrahydrofolate + L Tyrosine → N Formyl L tyrosine + H + 5 6 7 8 Tetrahydrofolate  (cytosol)
   Genes: DIT1

27. N formyltyrosine oxidase
   2 N Formyl L tyrosine + H + Nicotinamide adenine dinucleotide phosphate reduced → N N bisformyl dityrosine + NADP+  (cytosol)
   Genes: DIT2 and NCP1

28. prephenate dehydrogenase NADP, EC 1.3.1.13
   NADP+ + Prephenate → 3 4 Hydroxyphenyl pyruvate + CO2 + Nicotinamide adenine dinucleotide phosphate reduced  (cytosol)
   Genes: TYR1

29. prephenate dehydratase, EC 4.2.1.51
   H + Prephenate → CO2 + H2O + Phenylpyruvate  (cytosol)
   Genes: PHA2

30. 2 deoxy D arabino heptulosonate 7 phosphate synthetase mitochondrial, EC 4.1.2.15
   D Erythrose 4 phosphate + H2O + Phosphoenolpyruvate → 2 Dehydro 3 deoxy D arabino heptonate 7 phosphate + Phosphate  (mitochondria)
   Genes: ARO3

31. diamine transaminase, EC 2.6.1.29
   Acetyl CoA + Spermine → N1 Acetylspermine + CoA + H  (cytosol)

32. Spermidine acetyltransferase, EC 2.3.1.57
   Acetyl CoA + Spermidine → N1 Acetylspermidine + CoA + H  (cytosol)

33. tyrosine transaminase irreversible mitochondrial, EC 2.6.1.5
   3 4 Hydroxyphenyl pyruvate + L Glutamate → 2 Oxoglutarate + L Tyrosine  (mitochondria)
   Genes: AAT1

34. tyrosine transaminase irreversible peroxisomal, EC 2.6.1.5
   3 4 Hydroxyphenyl pyruvate + L Glutamate → 2 Oxoglutarate + L Tyrosine  (peroxisome)
   Genes: AAT2

35. 3 hydroxyanthranilate 3 4 dioxygenase, EC 1.13.11.6
   3 Hydroxyanthranilate + O2 → 2 Amino 3 carboxymuconate semialdehyde + H  (cytosol)
   Genes: BNA1

36. anthranilate phosphoribosyltransferase, EC 2.4.2.18
   Anthranilate + 5 Phospho alpha D ribose 1 diphosphate → Diphosphate + N 5 Phospho D ribosyl anthranilate  (cytosol)
   Genes: TRP4

37. phosphoribosylanthranilate isomerase irreversible, EC 5.3.1.24
   N 5 Phospho D ribosyl anthranilate → 1 2 Carboxyphenylamino 1 deoxy D ribulose 5 phosphate  (cytosol)
   Genes: TRP1

38. indole 3 glycerol phosphate synthase, EC 4.1.1.48
   1 2 Carboxyphenylamino 1 deoxy D ribulose 5 phosphate + H → C 3 Indolyl glycerol 3 phosphate + CO2 + H2O  (cytosol)
   Genes: TRP3

39. tryptophan synthase indoleglycerol phosphate, EC 4.2.1.20
   C 3 Indolyl glycerol 3 phosphate + L Serine → Glyceraldehyde 3 phosphate + H2O + L Tryptophan  (cytosol)
   Genes: TRP5

40. L Tryptophanoxygen 2 3 oxidoreductase decyclizing, EC 1.13.11.11
   O2 + L Tryptophan → L Formylkynurenine  (cytosol)
   Genes: BNA2

41. N Formyl L kynurenine amidohydrolase, EC 3.5.1.9
   L Formylkynurenine + H2O → L Kynurenine + Formate + H  (cytosol)
   Genes: BNA3

42. kynureninase, EC 3.7.1.3
   L Kynurenine + H2O → L Alanine + Anthranilate + H  (cytosol)
   Genes: BNA5

43. kynurenine 3 monooxygenase, EC 1.14.13.9
   L Kynurenine + H + Nicotinamide adenine dinucleotide phosphate reduced + O2 → H2O + 3 Hydroxy L kynurenine + NADP+  (cytosol)
   Genes: BNA4

44. 3 Hydroxy L kynurenine hydrolase, EC 3.7.1.3
   H2O + 3 Hydroxy L kynurenine → 3 Hydroxyanthranilate + L Alanine  (cytosol)
   Genes: BNA5

Genes: BNA1, ALD3, ALD2, ALD4, ALD6, ALD5, AMD2, TRP4, CTT1, CTA1, ARO7, ARO2, ARO4, ARO3, ARO1, BNA3, BNA5, TRP3, ARO10, PDC6, PDC1, PDC5, BNA4, DIT2, NCP1, ARO8, ARO9, TYR1, PHA2, TRP1, BNA2, TRP5, DIT1, AAT2, AAT1